vh2_transposed_filled_constrained (YahyaFarooqi/AntiGEM): Pentose phosphate pathway
Organism: Bacillus subtilis subsp. subtilis str. 168
4 reactions and 4 genes.
The model file names no subsystems; reactions are grouped by the subsystem or pathway that their identifiers have in BiGG, VMH, KEGG or MetaCyc, so a group may be only a fragment of its pathway.

- Alpha-D-Ribose 5-phosphate <-> D-Ribulose 5-phosphate in the cytosol. Ribose-5-phosphate isomerase (EC 5.3.1.6), encoded by rpiB [BSU36920]. MetaNetX MNXR104084.
- D-Ribulose 5-phosphate <-> D-Xylulose 5-phosphate in the cytosol. Ribulose 5-phosphate 3-epimerase (EC 5.1.3.1), encoded by rpe [BSU15790]. Rhea 13677, 13680; KEGG R01529; MetaNetX MNXR104083.
- D-Erythrose 4-phosphate + D-Xylulose 5-phosphate <-> D-Fructose 6-phosphate + Glyceraldehyde 3-phosphate in the cytosol. Transketolase (EC 2.2.1.1), encoded by tktA [BSU17890]. Rhea 27627, 27628; KEGG R01830; MetaNetX MNXR104869.
- Glyceraldehyde 3-phosphate + Sedoheptulose 7-phosphate <-> D-Erythrose 4-phosphate + D-Fructose 6-phosphate in the cytosol. Transaldolase (EC 2.2.1.2), encoded by tal [BSU37110]. Rhea 17056, 17055; KEGG R01827; MetaNetX MNXR104715.

Genes: rpe, rpiB, tal, tktA